Xylene degradation in Brucella abortus biovar 1 (strain 9-941)
Subsystem of Path2Models BMID000000141881, a genome-scale metabolic model of Brucella abortus biovar 1 (strain 9-941). It holds 6 reactions and 13 genes.
The model assigns no subsystems; reactions are grouped by the KEGG pathway of their KEGG reaction, so a group may be only a fragment of its pathway. Arrows are two-way because the pipeline did not curate directions.

reaction | equation | compartment | EC | gene rule | PMID
MNXR54912_i: 3-Methylcatechol:oxygen 2,3-oxidoreductase(decyclizing) | H(+) + 2-Hydroxy-6-keto-2,4-heptadienoate <-> 3-methylcatechol + dioxygen | intracellular | 1.13.11.-, 1.13.11.2 | BruAb2_1096 | -
MNXR15981_i: R05247 | H(+) + NADH(2-) + dioxygen + p-cumate <-> cis-5,6-dihydroxy-4-isopropylcyclohexa-1,3-dienecarboxylate + NAD(+) | intracellular | 1.13.11.-, 1.14.12.- | BruAb2_0502 | -
MNXR353_i: acetaldehyde:NAD+ oxidoreductase (CoA-acetylating) | H(+) + NADH(2-) + acetyl-CoA(4-) <-> CoA + acetaldehyde + NAD(+) | intracellular | 1.2.1.10 | MetaCyc_GJC2_2534_MONOMER or MetaCyc_GJC2_2767_MONOMER or MetaCyc_GJC2_3019_MONOMER or MetaCyc_GJC2_3172_MONOMER or MetaCyc_GJC2_3218_MONOMER or MetaCyc_GJC2_3238_MONOMER or MetaCyc_GJC2_3321_MONOMER or MetaCyc_GJC2_3336_MONOMER or MetaCyc_GJC2_208_MONOMER | -
MNXR2997_i: 4-hydroxy-2-oxopentanoate pyruvate-lyase (acetaldehyde-forming) | pyruvate + acetaldehyde <-> 4-hydroxy-2-oxopentanoate | intracellular | 4.1.3.39 | MetaCyc_GJC2_3322_MONOMER | -
MNXR3976_i: R02601 | H2O + 2-Hydroxy-2,4-pentadienoate <-> 4-hydroxy-2-oxopentanoate | intracellular | 4.2.1.-, 4.2.1.80 | MetaCyc_GJC2_3323_MONOMER | -
MNXR54920_i: 4-Methylcatechol:oxygen 2,3-oxidoreductase(decyclizing) | H(+) + 2-Hydroxy-5-methyl-cis,cis-muconic semialdehyde <-> dioxygen + 4-methylcatechol | intracellular | 1.13.11.2 | BruAb2_1096 | -